Reactions with no subsystem in an organism or community that the file does not name (part 2 of 3)
Subsystem of finalModels (diCenzo-GC/S_meliloti_pSymA_swapping), a genome-scale metabolic model of an organism or community that the file does not name. It holds 453 reactions and 366 genes.

147. isotetradecanoyl-phosphatidate cytidylyltransferase (rxn10222_c0), EC 2.7.7.41
   CTP + 1,2-diisotetradecanoyl-sn-glycerol 3-phosphate <-> PPi + CDP-1,2-diisotetradecanoylglycerol  (cytosol)
   Genes: smc02157 or smc02096

148. isotetradecanoyl-CDPdiacylglycerol-serine O-phosphatidyltransferase (rxn10228_c0), EC 2.7.8.8
   L-Serine + CDP-1,2-diisotetradecanoylglycerol -> H+ + CMP + Diisotetradecanoylphosphatidylserine  (cytosol)
   Genes: smc00552

149. isotetradecanoyl-phosphatidylserine decarboxylase (rxn10234_c0), EC 4.1.1.65
   2 H+ + Diisotetradecanoylphosphatidylserine <-> CO2 + Diisotetradecanoylphosphatidylethanolamine  (cytosol)
   Genes: smc00551

150. glycerol-3-phosphate acyltransferase (C16:1) (rxn08550_c0), EC 2.3.1.15
   Glycerol-3-phosphate + Hexadecenoyl-ACP -> 1-hexadec-9-enoyl-sn-glycerol 3-phosphate + ACP  (cytosol)
   Genes: smc01362 and smc01784

151. 1-hexadec-7-enoyl-sn-glycerol 3-phosphate O-acyltransferase (n-C16:1) (rxn08087_c0), EC 2.3.1.51
   1-hexadec-9-enoyl-sn-glycerol 3-phosphate + Hexadecenoyl-ACP -> ACP + 1,2-dihexadec-9-enoyl-sn-glycerol 3-phosphate  (cytosol)
   Genes: smc02158 or smc01116

152. diacylglycerol kinase (n-C16:1) (rxn08298_c0), EC 2.7.1.107
   ATP + 1,2-Diacyl-sn-glycerol dihexadec-9-enoyl <-> ADP + 1,2-dihexadec-9-enoyl-sn-glycerol 3-phosphate  (cytosol)
   Genes: smc04213

153. CDP-diacylglycerol synthetase (n-C16:1) (rxn08310_c0), EC 2.7.7.41
   CTP + 1,2-dihexadec-9-enoyl-sn-glycerol 3-phosphate <-> PPi + CDP-1,2-dihexadec-9-enoylglycerol  (cytosol)
   Genes: smc02157 or smc02096

154. Phosphatidylserine syntase (n-C16:1) (rxn09209_c0), EC 2.7.8.8
   L-Serine + CDP-1,2-dihexadec-9-enoylglycerol -> H+ + CMP + phosphatidylserine dihexadec-9-enoyl  (cytosol)
   Genes: smc00552

155. Phosphatidylserine decarboxylase (n-C16:1) (rxn09201_c0), EC 4.1.1.65
   2 H+ + phosphatidylserine dihexadec-9-enoyl <-> CO2 + phosphatidylethanolamine dihexadec-9enoyl  (cytosol)
   Genes: smc00551

156. Lysophospholipase L1 (2-acylglycerophosphoethanolamine, n-C16:0) (periplasm) (rxn08806_c0), EC 3.1.1.5
   H2O + 1-Acyl-sn-glycero-3-phosphoethanolamine hexadecanoyl <-> H+ + Glycerophosphoethanolamine + Palmitate  (cytosol)
   Genes: smc04041 or smc02818

157. Lysophospholipase L2 (2-acylglycerophosphoethanolamine, n-C16:0) (rxn08841_c0), EC 3.1.1.5
   H2O + 2-Acyl-sn-glycero-3-phosphoethanolamine (n-C16:0) <-> H+ + Glycerophosphoethanolamine + Palmitate  (cytosol)
   Genes: smc04041 or smc02818

158. Lysophospholipase L2 (2-acylglycerophosphoglycerol, n-C16:0) (rxn08848_c0), EC 3.1.1.5
   H2O + 2-Acyl-sn-glycero-3-phosphoglycerol hexadecanoyl <-> H+ + Glycerophosphoglycerol + Palmitate  (cytosol)
   Genes: smc04041 or smc02818

159. Lysophospholipase L1 (2-acylglycerophosphoglycerol, n-C16:0) (periplasm) (rxn08813_c0), EC 3.1.1.5
   H2O + 1-Acyl-sn-glycero-3-phosphoglycerol hexadecanoyl <-> H+ + Glycerophosphoglycerol + Palmitate  (cytosol)
   Genes: smc04041 or smc02818

160. Lysophospholipase L1 (2-acylglycerophosphoglycerol, n-C18:0) (periplasm) (rxn08815_c0), EC 3.1.1.5
   H2O + 1-Acyl-sn-glycero-3-phosphoglycerol octadecanoyl <-> H+ + Glycerophosphoglycerol + ocdca  (cytosol)
   Genes: smc04041 or smc02818

161. Lysophospholipase L2 (2-acylglycerophosphoglycerol, n-C18:0) (rxn08850_c0), EC 3.1.1.5
   H2O + 2-Acyl-sn-glycero-3-phosphoglycerol octadecanoyl <-> H+ + Glycerophosphoglycerol + ocdca  (cytosol)
   Genes: smc04041 or smc02818

162. Lysophospholipase L2 (2-acylglycerophosphoethanolamine, n-C18:0) (rxn08843_c0), EC 3.1.1.5
   H2O + 2-Acyl-sn-glycero-3-phosphoethanolamine (n-C18:0) <-> H+ + Glycerophosphoethanolamine + ocdca  (cytosol)
   Genes: smc04041 or smc02818

163. Lysophospholipase L1 (2-acylglycerophosphoethanolamine, n-C16:1) (periplasm) (rxn08807_c0), EC 3.1.1.5
   H2O + 1-Acyl-sn-glycero-3-phosphoethanolamine hexadec-9-enoyl <-> H+ + hexadecenoate + Glycerophosphoethanolamine  (cytosol)
   Genes: smc04041 or smc02818

164. Lysophospholipase L1 (2-acylglycerophosphoethanolamine, n-C18:1) (periplasm) (rxn08809_c0), EC 3.1.1.5
   H2O + L-2-Lysophosphatidylethanolamine <-> H+ + octadecenoate + Glycerophosphoethanolamine  (cytosol)
   Genes: smc04041 or smc02818

165. Lysophospholipase L2 (2-acylglycerophosphoethanolamine, n-C18:1) (rxn08844_c0), EC 3.1.1.5
   H2O + 2-Acyl-sn-glycero-3-phosphoethanolamine octadec-11-enoyl <-> H+ + octadecenoate + Glycerophosphoethanolamine  (cytosol)
   Genes: smc04041 or smc02818

166. Lysophospholipase L1 (2-acylglycerophosphoethanolamine, n-C12:0) (periplasm) (rxn08803_c0), EC 3.1.1.5
   H2O + 1-Acyl-sn-glycero-3-phosphoethanolamine dodecanoyl <-> H+ + Glycerophosphoethanolamine + ddca  (cytosol)
   Genes: smc04041 or smc02818

167. Lysophospholipase L2 (2-acylglycerophosphoethanolamine, n-C12:0) (rxn08838_c0), EC 3.1.1.5
   H2O + 2-Acyl-sn-glycero-3-phosphoethanolamine dodecanoyl <-> H+ + Glycerophosphoethanolamine + ddca  (cytosol)
   Genes: smc04041 or smc02818

168. Lysophospholipase L2 (2-acylglycerophosphoethanolamine, n-C16:1) (rxn08842_c0), EC 3.1.1.5
   H2O + 2-Acyl-sn-glycero-3-phosphoethanolamine hexadec-9-enoyl <-> H+ + hexadecenoate + Glycerophosphoethanolamine  (cytosol)
   Genes: smc04041 or smc02818

169. Lysophospholipase L1 (2-acylglycerophosphoethanolamine, n-C14:1) (periplasm) (rxn08805_c0), EC 3.1.1.5
   H2O + 1-Acyl-sn-glycero-3-phosphoethanolamine tetradec-7-enoyl <-> H+ + Glycerophosphoethanolamine + tetradecenoate  (cytosol)
   Genes: smc04041 or smc02818

170. Lysophospholipase L1 (2-acylglycerophosphoethanolamine, n-C14:0) (periplasm) (rxn08804_c0), EC 3.1.1.5
   H2O + 1-Acyl-sn-glycero-3-phosphoethanolamine tetradecanoyl <-> H+ + Glycerophosphoethanolamine + Myristic acid  (cytosol)
   Genes: smc04041 or smc02818

171. Lysophospholipase L2 (2-acylglycerophosphoethanolamine, n-C14:0) (rxn08839_c0), EC 3.1.1.5
   H2O + 2-Acyl-sn-glycero-3-phosphoethanolamine tetradecanoyl <-> H+ + Glycerophosphoethanolamine + Myristic acid  (cytosol)
   Genes: smc04041 or smc02818

172. Lysophospholipase L1 (2-acylglycerophosphoglycerol, n-C14:0) (periplasm) (rxn08811_c0), EC 3.1.1.5
   H2O + 1-Acyl-sn-glycero-3-phosphoglycerol tetradecanoyl <-> H+ + Glycerophosphoglycerol + Myristic acid  (cytosol)
   Genes: smc04041 or smc02818

173. Lysophospholipase L1 (2-acylglycerophosphoglycerol, n-C12:0) (periplasm) (rxn08810_c0), EC 3.1.1.5
   H2O + 1-Acyl-sn-glycero-3-phosphoglycerol dodecanoyl <-> H+ + Glycerophosphoglycerol + ddca  (cytosol)
   Genes: smc04041 or smc02818

174. Lysophospholipase L2 (2-acylglycerophosphoglycerol, n-C12:0) (rxn08845_c0), EC 3.1.1.5
   H2O + 2-Acyl-sn-glycero-3-phosphoglycerol dodecanoyl <-> H+ + Glycerophosphoglycerol + ddca  (cytosol)
   Genes: smc04041 or smc02818

175. Lysophospholipase L2 (2-acylglycerophosphoglycerol, n-C16:1) (rxn08849_c0), EC 3.1.1.5
   H2O + 2-Acyl-sn-glycero-3-phosphoglycerol hexadec-9-enoyl <-> H+ + Glycerophosphoglycerol + hexadecenoate  (cytosol)
   Genes: smc04041 or smc02818

176. Lysophospholipase L2 (2-acylglycerophosphoglycerol, n-C14:0) (rxn08846_c0), EC 3.1.1.5
   H2O + 2-Acyl-sn-glycero-3-phosphoglycerol tetradecanoyl <-> H+ + Glycerophosphoglycerol + Myristic acid  (cytosol)
   Genes: smc04041 or smc02818

177. fatty-acid--CoA ligase (hexadecenoate), peroxisomal (rxn09450_c0)
   H+ + ATP + CoA + hexadecenoate -> PPi + AMP + Hexadecenoyl-CoA  (cytosol)
   Genes: smc00592 or smc02162 or smc00965 or smc00261

178. fatty-acid--CoA ligase (octadecenoate) (rxn09448_c0)
   H+ + ATP + CoA + octadecenoate -> PPi + AMP + Octadecenoyl-CoA  (cytosol)
   Genes: smc00592 or smc02162 or smc00965 or smc00261

179. stearoyl-1-acylglycerol-3-phosphate O-acyltransferase (rxn10213_c0), EC 2.3.1.51
   1-octadecanoyl-sn-glycerol 3-phosphate + strcoa -> CoA + 1,2-dioctadecanoyl-sn-glycerol 3-phosphate  (cytosol)
   Genes: smc02158 or smc01116

180. CDP-diacylglycerol synthetase (n-C18:0) (rxn08311_c0), EC 2.7.7.41
   CTP + 1,2-dioctadecanoyl-sn-glycerol 3-phosphate <-> PPi + CDP-1,2-dioctadecanoylglycerol  (cytosol)
   Genes: smc02157 or smc02096

181. Phosphatidylserine syntase (n-C18:0) (rxn09210_c0), EC 2.7.8.8
   L-Serine + CDP-1,2-dioctadecanoylglycerol -> H+ + CMP + phosphatidylserine dioctadecanoyl  (cytosol)
   Genes: smc00552

182. Phosphatidylserine decarboxylase (n-C18:0) (rxn09202_c0), EC 4.1.1.65
   2 H+ + phosphatidylserine dioctadecanoyl <-> CO2 + phosphatidylethanolamine dioctadecanoyl  (cytosol)
   Genes: smc00551

183. diacylglycerol kinase (n-C18:0) (rxn08299_c0), EC 2.7.1.107
   ATP + 1,2-Diacyl-sn-glycerol dioctadecanoyl <-> ADP + 1,2-dioctadecanoyl-sn-glycerol 3-phosphate  (cytosol)
   Genes: smc04213

184. Nod factor sulfotransferase (rxnNDBS8)
   3-phosphoadenylylsulfate + Acylated, acetylated, deacetylated tetra-GlcNac <-> Adenosine 3-5-bisphosphate + Nod factor  (cytosol)
   Genes: sma0851

185. Adenosine 3',5'-bisphosphate 3'(2')-phosphohydrolase (rxn00137_c0), EC 3.1.3.7
   H2O + Adenosine 3-5-bisphosphate -> H+ + Phosphate + AMP  (cytosol)
   Genes: smb21225 or smc01952

186. 1-tetradec-7-enoyl-sn-glycerol 3-phosphate O-acyltransferase (n-C14:1) (rxn08085_c0), EC 2.3.1.51
   Tetradecenoyl-ACP + 1-tetradec-7-enoyl-sn-glycerol 3-phosphate -> ACP + 1,2-ditetradec-7-enoyl-sn-glycerol 3-phosphate  (cytosol)
   Genes: smc02158 or smc01116

187. CDP-diacylglycerol synthetase (n-C14:1) (rxn08308_c0), EC 2.7.7.41
   CTP + 1,2-ditetradec-7-enoyl-sn-glycerol 3-phosphate <-> PPi + CDP-1,2-ditetradec-7-enoylglycerol  (cytosol)
   Genes: smc02157 or smc02096

188. Phosphatidylserine syntase (n-C14:1) (rxn09207_c0), EC 2.7.8.8
   L-Serine + CDP-1,2-ditetradec-7-enoylglycerol -> H+ + CMP + phosphatidylserine ditetradec-7-enoyl  (cytosol)
   Genes: smc00552

189. Phosphatidylserine decarboxylase (n-C14:1) (rxn09199_c0), EC 4.1.1.65
   2 H+ + phosphatidylserine ditetradec-7-enoyl <-> CO2 + phosphatidylethanolamine ditetradec-7-enoyl  (cytosol)
   Genes: smc00551

190. diacylglycerol kinase (n-C14:1) (rxn08296_c0), EC 2.7.1.107
   ATP + 1,2-Diacyl-sn-glycerol ditetradec-7-enoyl <-> ADP + 1,2-ditetradec-7-enoyl-sn-glycerol 3-phosphate  (cytosol)
   Genes: smc04213

191. Lysophospholipase L1 (2-acylglycerophosphotidate, n-C14:1) (periplasm) (rxn08798_c0), EC 3.1.1.5
   H2O + 1-tetradec-7-enoyl-sn-glycerol 3-phosphate -> H+ + Glycerol-3-phosphate + tetradecenoate  (cytosol)
   Genes: smc04041 or smc02818

192. 3-oxoacyl-[acyl-carrier-protein] synthase (n-C16:1) (rxn08000), EC 2.3.1.41
   H+ + Malonyl-acyl-carrierprotein- + Tetradecenoyl-ACP -> CO2 + ACP + 3-oxo-cis-palm-9-eoyl-[acyl-carrier protein]  (cytosol)
   Genes: sma0853 and sma0852

193. 3-oxoacyl-[acyl-carrier-protein] reductase (n-C16:1) (rxn07991), EC 1.1.1.100
   H+ + NADPH + 3-oxo-cis-palm-9-eoyl-[acyl-carrier protein] <-> NADP + (R)-3-hydroxy-cis-palm-9-eoyl-[acyl-carrier protein]  (cytosol)
   Genes: sma0854

194. 3-hydroxyacyl-[acyl-carrier-protein] dehydratase (n-C16:1) (rxnNDBS1)
   (R)-3-hydroxy-cis-palm-9-eoyl-[acyl-carrier protein] <-> H2O + trans-2-cis-9-palmitoleoyl-[acyl-carrier protein]  (cytosol)
   Genes: sma0854

195. 4-methyl-3-oxo-hexanoyl-ACP:NADP+ oxidoreductase (rxn05360_c0), EC 1.1.1.0
   H+ + NADPH + 4-methyl-3-oxo-hexanoyl-ACP <-> NADP + 4-methyl-3-hydroxy-hexanoyl-ACP  (cytosol)
   Genes: smc02522 or smc00778 or smc00264 or smb20871 or sma1629 or sma1398 or smc02037 or smc00372 or smc01157 or smc00136 or smc01571 or sma2019 or smc00572 or smc04391 or smc02041 or smb21474 or sma2165 or sma1367 or smb20210 or smc01991 or sma1629 or smc00268 or smc00880

196. 4-methyl-3-hydroxy-hexanoyl-ACP hydro-lyase (rxn05361_c0), EC 4.2.1.0
   4-methyl-3-hydroxy-hexanoyl-ACP <-> H2O + 4-methyl-trans-hex-2-enoyl-ACP  (cytosol)
   Genes: smc02092 or smc04277

197. 4-methyl-trans-hex-2-enoyl-ACP:NADP+ oxidoreductase (A-specific) (rxn05362_c0), EC 1.3.1.0
   H+ + NADPH + 4-methyl-trans-hex-2-enoyl-ACP -> NADP + 4-methyl-hexanoyl-ACP  (cytosol)
   Genes: smb20493

198. 4-methyl-hexanoyl-ACP:malonyl-[acyl-carrier-protein] C-acyltransferase (decarboxylating) (rxn05363_c0), EC 2.3.1.0
   H+ + Malonyl-acyl-carrierprotein- + 4-methyl-hexanoyl-ACP -> CO2 + ACP + 6-methyl-3-oxo-octanoyl-ACP  (cytosol)
   Genes: (smc01785 and (smc00574 or smc04273 or smc04275)) or smc00327

199. 6-methyl-3-oxo-octanoyl-ACP:NADP+ oxidoreductase (rxn05364_c0), EC 1.1.1.0
   H+ + NADPH + 6-methyl-3-oxo-octanoyl-ACP <-> NADP + 6-methyl-3-hydroxy-octanoyl-ACP  (cytosol)
   Genes: smc02522 or smc00778 or smc00264 or smb20871 or sma1629 or sma1398 or smc02037 or smc00372 or smc01157 or smc00136 or smc01571 or sma2019 or smc00572 or smc04391 or smc02041 or smb21474 or sma2165 or sma1367 or smb20210 or smc01991 or sma1629 or smc00268 or smc00880

200. 6-methyl-3-hydroxy-octanoyl-ACP hydro-lyase (rxn05365_c0), EC 4.2.1.0
   6-methyl-3-hydroxy-octanoyl-ACP <-> H2O + 6-methyl-trans-oct-2-enoyl-ACP  (cytosol)
   Genes: smc02092 or smc04277

201. 6-methyl-trans-oct-2-enoyl-ACP:NAD+ oxidoreductase (A-specific) (rxn05434_c0), EC 1.3.1.0
   H+ + NADH + 6-methyl-trans-oct-2-enoyl-ACP -> NAD + 6-methyl-octanoyl-ACP  (cytosol)
   Genes: smc00005 or smc00326

202. 6-methyl-octanoyl-ACP:malonyl-[acyl-carrier-protein] C-acyltransferase (decarboxylating) (rxn05367_c0), EC 2.3.1.0
   H+ + Malonyl-acyl-carrierprotein- + 6-methyl-octanoyl-ACP -> CO2 + ACP + 8-methyl-3-oxo-decanoyl-ACP  (cytosol)
   Genes: (smc01785 and (smc00574 or smc04273 or smc04275)) or smc00327

203. 8-methyl-3-oxo-decanoyl-ACP:NADP+ oxidoreductase (rxn05368_c0), EC 1.1.1.0
   H+ + NADPH + 8-methyl-3-oxo-decanoyl-ACP <-> NADP + 8-methyl-3-hydroxy-decanoyl-ACP  (cytosol)
   Genes: smc02522 or smc00778 or smc00264 or smb20871 or sma1629 or sma1398 or smc02037 or smc00372 or smc01157 or smc00136 or smc01571 or sma2019 or smc00572 or smc04391 or smc02041 or smb21474 or sma2165 or sma1367 or smb20210 or smc01991 or sma1629 or smc00268 or smc00880

204. 8-methyl-3-hydroxy-decanoyl-ACP hydro-lyase (rxn05369_c0), EC 4.2.1.0
   8-methyl-3-hydroxy-decanoyl-ACP <-> H2O + 8-methyl-trans-dec-2-enoyl-ACP  (cytosol)
   Genes: smc02092 or smc04277

205. 8-methyl-trans-dec-2-enoyl-ACP:NADP+ oxidoreductase (A-specific) (rxn05370_c0), EC 1.3.1.0
   H+ + NADPH + 8-methyl-trans-dec-2-enoyl-ACP -> NADP + 8-methyl-decanoyl-ACP  (cytosol)
   Genes: smb20493

206. 8-methyl-decanoyl-ACP:malonyl-[acyl-carrier-protein] C-acyltransferase (decarboxylating) (rxn05371_c0), EC 2.3.1.0
   H+ + Malonyl-acyl-carrierprotein- + 8-methyl-decanoyl-ACP -> CO2 + ACP + 10-methyl-3-oxo-dodecanoyl-ACP  (cytosol)
   Genes: (smc01785 and (smc00574 or smc04273 or smc04275)) or smc00327

207. 10-methyl-3-oxo-dodecanoyl-ACP:NADP+ oxidoreductase (rxn05372_c0), EC 1.1.1.0
   H+ + NADPH + 10-methyl-3-oxo-dodecanoyl-ACP <-> NADP + 10-methyl-3-hydroxy-dodecanoyl-ACP  (cytosol)
   Genes: smc02522 or smc00778 or smc00264 or smb20871 or sma1629 or sma1398 or smc02037 or smc00372 or smc01157 or smc00136 or smc01571 or sma2019 or smc00572 or smc04391 or smc02041 or smb21474 or sma2165 or sma1367 or smb20210 or smc01991 or sma1629 or smc00268 or smc00880

208. 10-methyl-3-hydroxy-dodecanoyl-ACP hydro-lyase (rxn05373_c0), EC 4.2.1.0
   10-methyl-3-hydroxy-dodecanoyl-ACP <-> H2O + 10-methyl-trans-dodec-2-enoyl-ACP  (cytosol)
   Genes: smc02092 or smc04277

209. 10-methyl-trans-dodec-2-enoyl-ACP:NAD+ oxidoreductase (A-specific) (rxn05436_c0), EC 1.3.1.0
   H+ + NADH + 10-methyl-trans-dodec-2-enoyl-ACP -> NAD + 10-methyl-dodecanoyl-ACP  (cytosol)
   Genes: smc00005 or smc00326

210. 10-methyl-dodecanoyl-ACP:malonyl-[acyl-carrier-protein] C-acyltransferase (decarboxylating) (rxn05375_c0), EC 2.3.1.0
   H+ + Malonyl-acyl-carrierprotein- + 10-methyl-dodecanoyl-ACP -> CO2 + ACP + 12-methyl-3-oxo-tetra-decanoyl-ACP  (cytosol)
   Genes: (smc01785 and (smc00574 or smc04273 or smc04275)) or smc00327

211. 12-methyl-3-oxo-tetra-decanoyl-ACP:NADP+ oxidoreductase (rxn05376_c0), EC 1.1.1.0
   H+ + NADPH + 12-methyl-3-oxo-tetra-decanoyl-ACP <-> NADP + 12-methyl-3-hydroxy-tetra-decanoyl-ACP  (cytosol)
   Genes: smc02522 or smc00778 or smc00264 or smb20871 or sma1629 or sma1398 or smc02037 or smc00372 or smc01157 or smc00136 or smc01571 or sma2019 or smc00572 or smc04391 or smc02041 or smb21474 or sma2165 or sma1367 or smb20210 or smc01991 or sma1629 or smc00268 or smc00880

212. 12-methyl-3-hydroxy-tetra-decanoyl-ACP hydro-lyase (rxn05377_c0), EC 4.2.1.0
   12-methyl-3-hydroxy-tetra-decanoyl-ACP <-> H2O + 12-methyl-trans-tetra-dec-2-enoyl-ACP  (cytosol)
   Genes: smc02092 or smc04277

213. 12-methyl-trans-tetra-dec-2-enoyl-ACP:NAD+ oxidoreductase (A-specific) (rxn05437_c0), EC 1.3.1.0
   H+ + NADH + 12-methyl-trans-tetra-dec-2-enoyl-ACP -> NAD + 12-methyl-tetra-decanoyl-ACP  (cytosol)
   Genes: smc00005 or smc00326

214. 12-methyl-tetra-decanoyl-ACP:malonyl-[acyl-carrier-protein] C-acyltransferase (decarboxylating) (rxn05379_c0), EC 2.3.1.0
   H+ + Malonyl-acyl-carrierprotein- + 12-methyl-tetra-decanoyl-ACP -> CO2 + ACP + 14-methyl-3-oxo-hexa-decanoyl-ACP  (cytosol)
   Genes: (smc01785 and (smc00574 or smc04273 or smc04275)) or smc00327

215. 14-methyl-3-oxo-hexa-decanoyl-ACP:NADP+ oxidoreductase (rxn05380_c0), EC 1.1.1.0
   H+ + NADPH + 14-methyl-3-oxo-hexa-decanoyl-ACP <-> NADP + 14-methyl-3-hydroxy-hexa-decanoyl-ACP  (cytosol)
   Genes: smc02522 or smc00778 or smc00264 or smb20871 or sma1629 or sma1398 or smc02037 or smc00372 or smc01157 or smc00136 or smc01571 or sma2019 or smc00572 or smc04391 or smc02041 or smb21474 or sma2165 or sma1367 or smb20210 or smc01991 or sma1629 or smc00268 or smc00880

216. 14-methyl-3-hydroxy-hexa-decanoyl-ACP hydro-lyase (rxn05381_c0), EC 4.2.1.0
   14-methyl-3-hydroxy-hexa-decanoyl-ACP <-> H2O + 14-methyl-trans-hexa-dec-2-enoyl-ACP  (cytosol)
   Genes: smc02092 or smc04277

217. 14-methyl-trans-hexa-dec-2-enoyl-ACP:NADP+ oxidoreductase (A-specific) (rxn05382_c0), EC 1.3.1.0
   H+ + NADPH + 14-methyl-trans-hexa-dec-2-enoyl-ACP -> NADP + 14-methyl-hexa-decanoyl-ACP  (cytosol)
   Genes: smb20493

218. 14-methyl-hexa-decanoyl-ACP:[acyl-carrier-protein] transferase (rxn05452_c0), EC 2.3.1.0
   CoA + 14-methyl-hexa-decanoyl-ACP -> fa12coa + ACP  (cytosol)
   Genes: unknown gene

219. 14-methyl-trans-hexa-dec-2-enoyl-ACP:NAD+ oxidoreductase (A-specific) (rxn05438_c0), EC 1.3.1.0
   H+ + NADH + 14-methyl-trans-hexa-dec-2-enoyl-ACP -> NAD + 14-methyl-hexa-decanoyl-ACP  (cytosol)
   Genes: smc00005 or smc00326

220. 12-methyl-trans-tetra-dec-2-enoyl-ACP:NADP+ oxidoreductase (A-specific) (rxn05378_c0), EC 1.3.1.0
   H+ + NADPH + 12-methyl-trans-tetra-dec-2-enoyl-ACP -> NADP + 12-methyl-tetra-decanoyl-ACP  (cytosol)
   Genes: smb20493

221. 10-methyl-trans-dodec-2-enoyl-ACP:NADP+ oxidoreductase (A-specific) (rxn05374_c0), EC 1.3.1.0
   H+ + NADPH + 10-methyl-trans-dodec-2-enoyl-ACP -> NADP + 10-methyl-dodecanoyl-ACP  (cytosol)
   Genes: smb20493

222. 8-methyl-trans-dec-2-enoyl-ACP:NAD+ oxidoreductase (A-specific) (rxn05435_c0), EC 1.3.1.0
   H+ + NADH + 8-methyl-trans-dec-2-enoyl-ACP -> NAD + 8-methyl-decanoyl-ACP  (cytosol)
   Genes: smc00005 or smc00326

223. 6-methyl-trans-oct-2-enoyl-ACP:NADP+ oxidoreductase (A-specific) (rxn05366_c0), EC 1.3.1.0
   H+ + NADPH + 6-methyl-trans-oct-2-enoyl-ACP -> NADP + 6-methyl-octanoyl-ACP  (cytosol)
   Genes: smb20493

224. 4-methyl-trans-hex-2-enoyl-ACP:NAD+ oxidoreductase (A-specific) (rxn05433_c0), EC 1.3.1.0
   H+ + NADH + 4-methyl-trans-hex-2-enoyl-ACP -> NAD + 4-methyl-hexanoyl-ACP  (cytosol)
   Genes: smc00005 or smc00326

225. 3-Hydroxyoctodecanoyl-ACP:NADP+ oxidoreductase (rxn05461_c0), EC 1.1.1.0
   H+ + NADPH + 3-Oxooctodecanoyl-ACP <-> NADP + 3-Hydroxyoctodecanoyl-ACP  (cytosol)
   Genes: smc02522 or smc00778 or smc00264 or smb20871 or sma1629 or sma1398 or smc02037 or smc00372 or smc01157 or smc00136 or smc01571 or sma2019 or smc00572 or smc04391 or smc02041 or smb21474 or sma2165 or sma1367 or smb20210 or smc01991 or sma1629 or smc00268 or smc00880

226. trans-Octodec-2-enoyl-ACP hydro-lyase (rxn05462_c0), EC 4.2.1.0
   3-Hydroxyoctodecanoyl-ACP <-> H2O + trans-Octodec-2-enoyl-ACP  (cytosol)
   Genes: smc02092 or smc04277

227. Octodecanoyl-ACP:NADP+ oxidoreductase (A-specific) (rxn05463_c0), EC 1.3.1.0
   H+ + NADPH + trans-Octodec-2-enoyl-ACP -> NADP + Octodecanoyl-ACP  (cytosol)
   Genes: smb20493

228. trans-Octodec-2-enoyl-ACP:NAD+ oxidoreductase (A-specific) (rxn05464_c0), EC 1.3.1.0
   H+ + NADH + trans-Octodec-2-enoyl-ACP -> NAD + Octodecanoyl-ACP  (cytosol)
   Genes: smc00005 or smc00326

229. 9-methyl-decanoyl-ACP:malonyl-[acyl-carrier-protein] C-acyltransferase (decarboxylating) (rxn05396_c0), EC 2.3.1.0
   H+ + Malonyl-acyl-carrierprotein- + 9-methyl-decanoyl-ACP -> CO2 + ACP + 11-methyl-3-oxo-dodecanoyl-ACP  (cytosol)
   Genes: (smc01785 and (smc00574 or smc04273 or smc04275)) or smc00327

230. 11-methyl-3-oxo-dodecanoyl-ACP:NADP+ oxidoreductase (rxn05397_c0), EC 1.1.1.0
   H+ + NADPH + 11-methyl-3-oxo-dodecanoyl-ACP <-> NADP + 11-methyl-3-hydroxy-dodecanoyl-ACP  (cytosol)
   Genes: smc02522 or smc00778 or smc00264 or smb20871 or sma1629 or sma1398 or smc02037 or smc00372 or smc01157 or smc00136 or smc01571 or sma2019 or smc00572 or smc04391 or smc02041 or smb21474 or sma2165 or sma1367 or smb20210 or smc01991 or sma1629 or smc00268 or smc00880

231. 11-methyl-3-hydroxy-dodecanoyl-ACP hydro-lyase (rxn05398_c0), EC 4.2.1.0
   11-methyl-3-hydroxy-dodecanoyl-ACP <-> H2O + 11-methyl-trans-dodec-2-enoyl-ACP  (cytosol)
   Genes: smc02092 or smc04277

232. 11-methyl-trans-dodec-2-enoyl-ACP:NAD+ oxidoreductase (A-specific) (rxn05442_c0), EC 1.3.1.0
   H+ + NADH + 11-methyl-trans-dodec-2-enoyl-ACP -> NAD + 11-methyl-dodecanoyl-ACP  (cytosol)
   Genes: smc00005 or smc00326

233. 11-methyl-dodecanoyl-ACP:malonyl-[acyl-carrier-protein] C-acyltransferase (decarboxylating) (rxn05400_c0), EC 2.3.1.0
   H+ + Malonyl-acyl-carrierprotein- + 11-methyl-dodecanoyl-ACP -> CO2 + ACP + 13-methyl-3-oxo-tetra-decanoyl-ACP  (cytosol)
   Genes: (smc01785 and (smc00574 or smc04273 or smc04275)) or smc00327

234. 13-methyl-3-oxo-tetra-decanoyl-ACP:NADP+ oxidoreductase (rxn05401_c0), EC 1.1.1.0
   H+ + NADPH + 13-methyl-3-oxo-tetra-decanoyl-ACP <-> NADP + 13-methyl-3-hydroxy-tetra-decanoyl-ACP  (cytosol)
   Genes: smc02522 or smc00778 or smc00264 or smb20871 or sma1629 or sma1398 or smc02037 or smc00372 or smc01157 or smc00136 or smc01571 or sma2019 or smc00572 or smc04391 or smc02041 or smb21474 or sma2165 or sma1367 or smb20210 or smc01991 or sma1629 or smc00268 or smc00880

235. 13-methyl-3-hydroxy-tetra-decanoyl-ACP hydro-lyase (rxn05402_c0), EC 4.2.1.0
   13-methyl-3-hydroxy-tetra-decanoyl-ACP <-> H2O + 13-methyl-trans-tetra-dec-2-enoyl-ACP  (cytosol)
   Genes: smc02092 or smc04277

236. 13-methyl-trans-tetra-dec-2-enoyl-ACP:NAD+ oxidoreductase (A-specific) (rxn05443_c0), EC 1.3.1.0
   H+ + NADH + 13-methyl-trans-tetra-dec-2-enoyl-ACP -> NAD + 13-methyl-tetra-decanoyl-ACP  (cytosol)
   Genes: smc00005 or smc00326

237. 13-methyl-tetra-decanoyl-ACP:malonyl-[acyl-carrier-protein] C-acyltransferase (decarboxylating) (rxn05404_c0), EC 2.3.1.0
   H+ + Malonyl-acyl-carrierprotein- + 13-methyl-tetra-decanoyl-ACP -> CO2 + ACP + 15-methyl-3-oxo-hexa-decanoyl-ACP  (cytosol)
   Genes: (smc01785 and (smc00574 or smc04273 or smc04275)) or smc00327

238. 15-methyl-3-oxo-hexa-decanoyl-ACP:NADP+ oxidoreductase (rxn05405_c0), EC 1.1.1.0
   H+ + NADPH + 15-methyl-3-oxo-hexa-decanoyl-ACP <-> NADP + 15-methyl-3-hydroxy-hexa-decanoyl-ACP  (cytosol)
   Genes: smc02522 or smc00778 or smc00264 or smb20871 or sma1629 or sma1398 or smc02037 or smc00372 or smc01157 or smc00136 or smc01571 or sma2019 or smc00572 or smc04391 or smc02041 or smb21474 or sma2165 or sma1367 or smb20210 or smc01991 or sma1629 or smc00268 or smc00880

239. 15-methyl-3-hydroxy-hexa-decanoyl-ACP hydro-lyase (rxn05406_c0), EC 4.2.1.0
   15-methyl-3-hydroxy-hexa-decanoyl-ACP <-> H2O + 15-methyl-trans-hexa-dec-2-enoyl-ACP  (cytosol)
   Genes: smc02092 or smc04277

240. 15-methyl-trans-hexa-dec-2-enoyl-ACP:NAD+ oxidoreductase (A-specific) (rxn05444_c0), EC 1.3.1.0
   H+ + NADH + 15-methyl-trans-hexa-dec-2-enoyl-ACP -> NAD + 15-methyl-hexa-decanoyl-ACP  (cytosol)
   Genes: smc00005 or smc00326

241. 15-methyl-hexa-decanoyl-ACP:[acyl-carrier-protein] transferase (rxn05454_c0), EC 2.3.1.0
   CoA + 15-methyl-hexa-decanoyl-ACP -> ACP + fa11coa  (cytosol)
   Genes: unknown gene

242. 15-methyl-trans-hexa-dec-2-enoyl-ACP:NADP+ oxidoreductase (A-specific) (rxn05407_c0), EC 1.3.1.0
   H+ + NADPH + 15-methyl-trans-hexa-dec-2-enoyl-ACP -> NADP + 15-methyl-hexa-decanoyl-ACP  (cytosol)
   Genes: smb20493

243. 13-methyl-trans-tetra-dec-2-enoyl-ACP:NADP+ oxidoreductase (A-specific) (rxn05403_c0), EC 1.3.1.0
   H+ + NADPH + 13-methyl-trans-tetra-dec-2-enoyl-ACP -> NADP + 13-methyl-tetra-decanoyl-ACP  (cytosol)
   Genes: smb20493

244. 11-methyl-trans-dodec-2-enoyl-ACP:NADP+ oxidoreductase (A-specific) (rxn05399_c0), EC 1.3.1.0
   H+ + NADPH + 11-methyl-trans-dodec-2-enoyl-ACP -> NADP + 11-methyl-dodecanoyl-ACP  (cytosol)
   Genes: smb20493

245. 6-methyl-heptanoyl-ACP:malonyl-[acyl-carrier-protein] C-acyltransferase (decarboxylating) (rxn05417_c0), EC 2.3.1.0
   H+ + Malonyl-acyl-carrierprotein- + 6-methyl-heptanoyl-ACP -> CO2 + ACP + 8-methyl-3-oxo-nonanoyl-ACP  (cytosol)
   Genes: (smc01785 and (smc00574 or smc04273 or smc04275)) or smc00327

246. 8-methyl-3-oxo-nonanoyl-ACP:NADP+ oxidoreductase (rxn05418_c0), EC 1.1.1.0
   H+ + NADPH + 8-methyl-3-oxo-nonanoyl-ACP <-> NADP + 8-methyl-3-hydroxy-nonanoyl-ACP  (cytosol)
   Genes: smc02522 or smc00778 or smc00264 or smb20871 or sma1629 or sma1398 or smc02037 or smc00372 or smc01157 or smc00136 or smc01571 or sma2019 or smc00572 or smc04391 or smc02041 or smb21474 or sma2165 or sma1367 or smb20210 or smc01991 or sma1629 or smc00268 or smc00880

247. 8-methyl-3-hydroxy-nonanoyl-ACP hydro-lyase (rxn05419_c0), EC 4.2.1.0
   8-methyl-3-hydroxy-nonanoyl-ACP <-> H2O + 8-methyl-trans-non-2-enoyl-ACP  (cytosol)
   Genes: smc02092 or smc04277

248. 8-methyl-trans-non-2-enoyl-ACP:NAD+ oxidoreductase (A-specific) (rxn05447_c0), EC 1.3.1.0
   H+ + NADH + 8-methyl-trans-non-2-enoyl-ACP -> NAD + 8-methyl-nonanoyl-ACP  (cytosol)
   Genes: smc00005 or smc00326

249. 8-methyl-nonanoyl-ACP:malonyl-[acyl-carrier-protein] C-acyltransferase (decarboxylating) (rxn05421_c0), EC 2.3.1.0
   H+ + Malonyl-acyl-carrierprotein- + 8-methyl-nonanoyl-ACP -> CO2 + ACP + 10-methyl-3-oxo-undecanoyl-ACP  (cytosol)
   Genes: (smc01785 and (smc00574 or smc04273 or smc04275)) or smc00327

250. 10-methyl-3-oxo-undecanoyl-ACP:NADP+ oxidoreductase (rxn05422_c0), EC 1.1.1.0
   H+ + NADPH + 10-methyl-3-oxo-undecanoyl-ACP <-> NADP + 10-methyl-3-hydroxy-undecanoyl-ACP  (cytosol)
   Genes: smc02522 or smc00778 or smc00264 or smb20871 or sma1629 or sma1398 or smc02037 or smc00372 or smc01157 or smc00136 or smc01571 or sma2019 or smc00572 or smc04391 or smc02041 or smb21474 or sma2165 or sma1367 or smb20210 or smc01991 or sma1629 or smc00268 or smc00880

251. 10-methyl-3-hydroxy-undecanoyl-ACP hydro-lyase (rxn05423_c0), EC 4.2.1.0
   10-methyl-3-hydroxy-undecanoyl-ACP <-> H2O + 10-methyl-trans-undec-2-enoyl-ACP  (cytosol)
   Genes: smc02092 or smc04277

252. 10-methyl-trans-undec-2-enoyl-ACP:NAD+ oxidoreductase (A-specific) (rxn05448_c0), EC 1.3.1.0
   H+ + NADH + 10-methyl-trans-undec-2-enoyl-ACP -> NAD + 10-methyl-undecanoyl-ACP  (cytosol)
   Genes: smc00005 or smc00326

253. 10-methyl-undecanoyl-ACP:malonyl-[acyl-carrier-protein] C-acyltransferase (decarboxylating) (rxn05425_c0), EC 2.3.1.0
   H+ + 10-methyl-undecanoyl-ACP + Malonyl-acyl-carrierprotein- -> CO2 + ACP + 12-methyl-3-oxo-tridecanoyl-ACP  (cytosol)
   Genes: (smc01785 and (smc00574 or smc04273 or smc04275)) or smc00327

254. 12-methyl-3-oxo-tridecanoyl-ACP:NADP+ oxidoreductase (rxn05426_c0), EC 1.1.1.0
   H+ + NADPH + 12-methyl-3-oxo-tridecanoyl-ACP <-> NADP + 12-methyl-3-hydroxy-tridecanoyl-ACP  (cytosol)
   Genes: smc02522 or smc00778 or smc00264 or smb20871 or sma1629 or sma1398 or smc02037 or smc00372 or smc01157 or smc00136 or smc01571 or sma2019 or smc00572 or smc04391 or smc02041 or smb21474 or sma2165 or sma1367 or smb20210 or smc01991 or sma1629 or smc00268 or smc00880

255. 12-methyl-3-hydroxy-tridecanoyl-ACP hydro-lyase (rxn05427_c0), EC 4.2.1.0
   12-methyl-3-hydroxy-tridecanoyl-ACP <-> H2O + 12-methyl-trans-tridec-2-enoyl-ACP  (cytosol)
   Genes: smc02092 or smc04277

256. 12-methyl-trans-tridec-2-enoyl-ACP:NADP+ oxidoreductase (A-specific) (rxn05428_c0), EC 1.3.1.0
   H+ + NADPH + 12-methyl-trans-tridec-2-enoyl-ACP -> NADP + 12-methyl-tridecanoyl-ACP  (cytosol)
   Genes: smb20493

257. 12-methyl-tridecanoyl-ACP:malonyl-[acyl-carrier-protein] C-acyltransferase (decarboxylating) (rxn05429_c0), EC 2.3.1.0
   H+ + Malonyl-acyl-carrierprotein- + 12-methyl-tridecanoyl-ACP -> CO2 + ACP + 14-methyl-3-oxo-pentadecanoyl-ACP  (cytosol)
   Genes: (smc01785 and (smc00574 or smc04273 or smc04275)) or smc00327

258. 14-methyl-3-oxo-pentadecanoyl-ACP:NADP+ oxidoreductase (rxn05430_c0), EC 1.1.1.0
   H+ + NADPH + 14-methyl-3-oxo-pentadecanoyl-ACP <-> NADP + 14-methyl-3-hydroxy-pentadecanoyl-ACP  (cytosol)
   Genes: smc02522 or smc00778 or smc00264 or smb20871 or sma1629 or sma1398 or smc02037 or smc00372 or smc01157 or smc00136 or smc01571 or sma2019 or smc00572 or smc04391 or smc02041 or smb21474 or sma2165 or sma1367 or smb20210 or smc01991 or sma1629 or smc00268 or smc00880

259. 14-methyl-3-hydroxy-pentadecanoyl-ACP hydro-lyase (rxn05431_c0), EC 4.2.1.0
   14-methyl-3-hydroxy-pentadecanoyl-ACP <-> H2O + 14-methyl-trans-pentadec-2-enoyl-ACP  (cytosol)
   Genes: smc02092 or smc04277

260. 14-methyl-trans-pentadec-2-enoyl-ACP:NADP+ oxidoreductase (A-specific) (rxn05432_c0), EC 1.3.1.0
   H+ + NADPH + 14-methyl-trans-pentadec-2-enoyl-ACP -> NADP + 14-methyl-pentadecanoyl-ACP  (cytosol)
   Genes: smb20493

261. 14-methyl-trans-pentadec-2-enoyl-ACP:NAD+ oxidoreductase (A-specific) (rxn05450_c0), EC 1.3.1.0
   H+ + NADH + 14-methyl-trans-pentadec-2-enoyl-ACP -> NAD + 14-methyl-pentadecanoyl-ACP  (cytosol)
   Genes: smc00005 or smc00326

262. 12-methyl-trans-tridec-2-enoyl-ACP:NAD+ oxidoreductase (A-specific) (rxn05449_c0), EC 1.3.1.0
   H+ + NADH + 12-methyl-trans-tridec-2-enoyl-ACP -> NAD + 12-methyl-tridecanoyl-ACP  (cytosol)
   Genes: smc00005 or smc00326

263. 10-methyl-trans-undec-2-enoyl-ACP:NADP+ oxidoreductase (A-specific) (rxn05424_c0), EC 1.3.1.0
   H+ + NADPH + 10-methyl-trans-undec-2-enoyl-ACP -> NADP + 10-methyl-undecanoyl-ACP  (cytosol)
   Genes: smb20493

264. 8-methyl-trans-non-2-enoyl-ACP:NADP+ oxidoreductase (A-specific) (rxn05420_c0), EC 1.3.1.0
   H+ + NADPH + 8-methyl-trans-non-2-enoyl-ACP -> NADP + 8-methyl-nonanoyl-ACP  (cytosol)
   Genes: smb20493

265. 7-methyl-octanoyl-ACP:malonyl-[acyl-carrier-protein] C-acyltransferase (decarboxylating) (rxn05392_c0), EC 2.3.1.0
   H+ + 7-methyl-octanoyl-ACP + Malonyl-acyl-carrierprotein- -> CO2 + ACP + 9-methyl-3-oxo-decanoyl-ACP  (cytosol)
   Genes: (smc01785 and (smc00574 or smc04273 or smc04275)) or smc00327

266. 9-methyl-3-oxo-decanoyl-ACP:NADP+ oxidoreductase (rxn05393_c0), EC 1.1.1.0
   H+ + NADPH + 9-methyl-3-oxo-decanoyl-ACP <-> NADP + 9-methyl-3-hydroxy-decanoyl-ACP  (cytosol)
   Genes: smc02522 or smc00778 or smc00264 or smb20871 or sma1629 or sma1398 or smc02037 or smc00372 or smc01157 or smc00136 or smc01571 or sma2019 or smc00572 or smc04391 or smc02041 or smb21474 or sma2165 or sma1367 or smb20210 or smc01991 or sma1629 or smc00268 or smc00880

267. 9-methyl-3-hydroxy-decanoyl-ACP hydro-lyase (rxn05394_c0), EC 4.2.1.0
   9-methyl-3-hydroxy-decanoyl-ACP <-> H2O + 9-methyl-trans-dec-2-enoyl-ACP  (cytosol)
   Genes: smc02092 or smc04277

268. 9-methyl-trans-dec-2-enoyl-ACP:NAD+ oxidoreductase (A-specific) (rxn05441_c0), EC 1.3.1.0
   H+ + NADH + 9-methyl-trans-dec-2-enoyl-ACP -> NAD + 9-methyl-decanoyl-ACP  (cytosol)
   Genes: smc00005 or smc00326

269. 9-methyl-trans-dec-2-enoyl-ACP:NADP+ oxidoreductase (A-specific) (rxn05395_c0), EC 1.3.1.0
   H+ + NADPH + 9-methyl-trans-dec-2-enoyl-ACP -> NADP + 9-methyl-decanoyl-ACP  (cytosol)
   Genes: smb20493

270. 4-methyl-pentanoyl-ACP:malonyl-[acyl-carrier-protein] C-acyltransferase (decarboxylating) (rxn05413_c0), EC 2.3.1.0
   H+ + 4-methyl-pentanoyl-ACP + Malonyl-acyl-carrierprotein- -> CO2 + ACP + 6-methyl-3-oxo-heptanoyl-ACP  (cytosol)
   Genes: (smc01785 and (smc00574 or smc04273 or smc04275)) or smc00327

271. 6-methyl-3-oxo-heptanoyl-ACP:NADP+ oxidoreductase (rxn05414_c0), EC 1.1.1.0
   H+ + NADPH + 6-methyl-3-oxo-heptanoyl-ACP <-> NADP + 6-methyl-3-hydroxy-heptanoyl-ACP  (cytosol)
   Genes: smc02522 or smc00778 or smc00264 or smb20871 or sma1629 or sma1398 or smc02037 or smc00372 or smc01157 or smc00136 or smc01571 or sma2019 or smc00572 or smc04391 or smc02041 or smb21474 or sma2165 or sma1367 or smb20210 or smc01991 or sma1629 or smc00268 or smc00880

272. 6-methyl-3-hydroxy-heptanoyl-ACP hydro-lyase (rxn05415_c0), EC 4.2.1.0
   6-methyl-3-hydroxy-heptanoyl-ACP <-> H2O + 6-methyl-trans-hept-2-enoyl-ACP  (cytosol)
   Genes: smc02092 or smc04277

273. 6-methyl-trans-hept-2-enoyl-ACP:NADP+ oxidoreductase (A-specific) (rxn05416_c0), EC 1.3.1.0
   H+ + NADPH + 6-methyl-trans-hept-2-enoyl-ACP -> NADP + 6-methyl-heptanoyl-ACP  (cytosol)
   Genes: smb20493

274. 6-methyl-trans-hept-2-enoyl-ACP:NAD+ oxidoreductase (A-specific) (rxn05446_c0), EC 1.3.1.0
   H+ + NADH + 6-methyl-trans-hept-2-enoyl-ACP -> NAD + 6-methyl-heptanoyl-ACP  (cytosol)
   Genes: smc00005 or smc00326

275. 5-methyl-hexanoyl-ACP:malonyl-[acyl-carrier-protein] C-acyltransferase (decarboxylating) (rxn05388_c0), EC 2.3.1.0
   H+ + Malonyl-acyl-carrierprotein- + 5-methyl-hexanoyl-ACP -> CO2 + ACP + 7-methyl-3-oxo-octanoyl-ACP  (cytosol)
   Genes: (smc01785 and (smc00574 or smc04273 or smc04275)) or smc00327

276. 7-methyl-3-oxo-octanoyl-ACP:NADP+ oxidoreductase (rxn05389_c0), EC 1.1.1.0
   H+ + NADPH + 7-methyl-3-oxo-octanoyl-ACP <-> NADP + 7-methyl-3-hydroxy-octanoyl-ACP  (cytosol)
   Genes: smc02522 or smc00778 or smc00264 or smb20871 or sma1629 or sma1398 or smc02037 or smc00372 or smc01157 or smc00136 or smc01571 or sma2019 or smc00572 or smc04391 or smc02041 or smb21474 or sma2165 or sma1367 or smb20210 or smc01991 or sma1629 or smc00268 or smc00880

277. 7-methyl-3-hydroxy-octanoyl-ACP hydro-lyase (rxn05390_c0), EC 4.2.1.0
   7-methyl-3-hydroxy-octanoyl-ACP <-> H2O + 7-methyl-trans-oct-2-enoyl-ACP  (cytosol)
   Genes: smc02092 or smc04277

278. 7-methyl-trans-oct-2-enoyl-ACP:NADP+ oxidoreductase (A-specific) (rxn05391_c0), EC 1.3.1.0
   H+ + NADPH + 7-methyl-trans-oct-2-enoyl-ACP -> NADP + 7-methyl-octanoyl-ACP  (cytosol)
   Genes: smb20493

279. 7-methyl-trans-oct-2-enoyl-ACP:NAD+ oxidoreductase (A-specific) (rxn05440_c0), EC 1.3.1.0
   H+ + NADH + 7-methyl-trans-oct-2-enoyl-ACP -> NAD + 7-methyl-octanoyl-ACP  (cytosol)
   Genes: smc00005 or smc00326